model (MSBIDynamics/HMPV-Host-VBOF): NAD Metabolism
Organism: Homo sapiens
14 reactions and 12 genes.
The model file names no subsystems; reactions are grouped by the subsystem or pathway that their identifiers have in BiGG, VMH, KEGG or MetaCyc, so a group may be only a fragment of its pathway.

1. NAD nucleosidase,extracellular, EC 3.5.1.-, 3.2.2.5, 3.2.2.6
   H2O + NAD+ → ADPribose + H+ + Nicotinamide  (extracellular space)
   Genes: CD38

2. NADP nucleosidase,extracellular, EC 3.2.2.6
   H2O + NADP+ → ADPribose 2'-phosphate + H+ + Nicotinamide  (extracellular space)
   Genes: CD38

3. Nicotinamide-nucleotide adenylyltransferase, EC 2.7.7.18, 2.7.7.1
   ATP + H+ + NMN → NAD+ + Diphosphate  (nucleus)
   Genes: NMNAT1

4. ATP:nicotinamide-nucleotide adenylyltransferase, nucleus, EC 2.7.7.18, 2.7.7.1
   ATP + H+ + Nicotinate D-ribonucleotide → Deamino-NAD+ + Diphosphate  (nucleus)
   Genes: NMNAT1

5. Purine nucleoside phosphorylase, EC 2.4.2.1
   Phosphate + N Ribosylnicotinamide ⇌ H+ + Nicotinamide + Alpha-D-Ribose 1-phosphate  (cytosol)
   Genes: PNP

6. Nicotinamide N methyltransferase, EC 2.1.1.1
   S-Adenosyl-L-methionine + Nicotinamide → 1 Methylnicotinamide + S-Adenosyl-L-homocysteine  (cytosol)
   Genes: NNMT

7. Nucleotide phosphatase, EC 2.4.2.1
   H+ + Nicotinate + Alpha-D-Ribose 1-phosphate → Nicotinate D-ribonucleoside + Phosphate  (cytosol)
   Genes: PNP

8. Nicotinate D-ribonucleotide synthase (ATP), EC 2.7.1.173
   ATP + Nicotinate D-ribonucleoside → ADP + H+ + Nicotinate D-ribonucleotide  (cytosol)

9. Nicotinate-nucleotide adenylyltransferase, EC 2.7.7.18, 2.7.7.1
   ATP + H+ + Nicotinate D-ribonucleotide → Deamino-NAD+ + Diphosphate  (cytosol)
   Genes: ENPP3 or ENPP2 or ENPP1

10. Deamino-NAD+ nucleotidohydrolase, EC 3.6.1.22, 3.6.1.9
   Deamino-NAD+ + H2O → AMP + 2 H+ + Nicotinate D-ribonucleotide  (cytosol)
   Genes: ENPP3 or ENPP1 or ENPP2

11. Nicotinate-nucleotide adenylyltransferase, EC 2.7.7.18, 2.7.7.1
   ATP + H+ + Nicotinate D-ribonucleotide ⇌ Deamino-NAD+ + Diphosphate  (cytosol)
   Genes: NMNAT2 or NMNAT3 or NMNAT2

12. Nicotinate-mononucleotide adenylyltransferase, EC 6.3.5.1
   ATP + Deamino-NAD+ + L-Glutamine + H2O → AMP + L-Glutamate + H+ + NAD+ + Diphosphate  (cytosol)
   Genes: NADSYN1

13. 5'-nucleotidase, EC 3.1.3.5, 3.1.3.-
   H2O + Nicotinate D-ribonucleotide → Nicotinate D-ribonucleoside + Phosphate  (cytosol)
   Genes: NT5C2

14. NAD(P) transhydrogenase, EC 1.6.1.5, 1.6.1.2
   H+ [cytosol] + NADH [mitochondria] + NADP+ [mitochondria] ⇌ H+ [mitochondria] + NAD+ [mitochondria] + NADPH [mitochondria]
   Genes: NNT or NNT